acetateaerobicNH4 (SBRG/MetPath): Cofactor and Prosthetic Group Biosynthesis
Organism: Escherichia coli str. K-12 substr. MG1655
219 reactions and 179 genes.

reaction | equation | compartment | EC | gene rule | PMID
Acyl-carrier protein synthase | Apoprotein + CoA -> Acyl carrier protein + H+ + Adenosine 3',5'-bisphosphate | cytosol | 2.7.8.7 | acpT or acpS | -
4-amino-4-deoxychorismate synthase | Chorismate + L-Glutamine -> 4-amino-4-deoxychorismate + L-Glutamate | cytosol | 2.6.1.85 | pabA and pabB | -
4-aminobenzoate synthase | 4-amino-4-deoxychorismate -> 4-Aminobenzoate + H+ + Pyruvate | cytosol | 4.1.3.38 | pabC | -
Dihydropteroate synthase | 4-Aminobenzoate + 6-hydroxymethyl-dihydropterin pyrophosphate -> Dihydropteroate + Diphosphate | cytosol | 2.5.1.15 | folP | -
Dihydrofolate synthase | ATP + Dihydropteroate + L-Glutamate -> ADP + 7,8-Dihydrofolate + H+ + Phosphate | cytosol | 6.3.2.12, 6.3.2.17 | folC | -
Dihydrofolate reductase | 7,8-Dihydrofolate + H+ + NADPH <-> NADP+ + 5,6,7,8-Tetrahydrofolate | cytosol | 1.5.1.3 | folM or folA | -
1-deoxy-D-xylulose 5-phosphate synthase | Glyceraldehyde 3-phosphate + H+ + Pyruvate -> CO2 + 1-deoxy-D-xylulose 5-phosphate | cytosol | 2.2.1.7 | dxs | -
1-deoxy-D-xylulose reductoisomerase | 1-deoxy-D-xylulose 5-phosphate + H+ + NADPH -> 2-C-methyl-D-erythritol 4-phosphate + NADP+ | cytosol | 1.1.1.267 | dxr | -
2-C-methyl-D-erythritol 4-phosphate cytidylyltransferase | 2-C-methyl-D-erythritol 4-phosphate + CTP + H+ -> 4-(cytidine 5'-diphospho)-2-C-methyl-D-erythritol + Diphosphate | cytosol | 2.7.7.60 | ispD | -
4-(cytidine 5'-diphospho)-2-C-methyl-D-erythritol kinase | 4-(cytidine 5'-diphospho)-2-C-methyl-D-erythritol + ATP -> 2-phospho-4-(cytidine 5'-diphospho)-2-C-methyl-D-erythritol + ADP + H+ | cytosol | 2.7.1.148 | ispE | -
2-C-methyl-D-erythritol 2,4-cyclodiphosphate synthase | 2-phospho-4-(cytidine 5'-diphospho)-2-C-methyl-D-erythritol -> 2-C-methyl-D-erythritol 2,4-cyclodiphosphate + CMP | cytosol | 4.6.1.12 | ispF | -
2C-methyl-D-erythritol 2,4 cyclodiphosphate dehydratase | 2-C-methyl-D-erythritol 2,4-cyclodiphosphate + 2 Flavodoxin reduced + H+ -> 2 Flavodoxin semi oxidized + 1-hydroxy-2-methyl-2-(E)-butenyl 4-diphosphate + H2O | cytosol | - | (fldB and ispG) or (fldA and ispG) | -
1-hydroxy-2-methyl-2-(E)-butenyl 4-diphosphate reductase (dmpp) | H+ + 1-hydroxy-2-methyl-2-(E)-butenyl 4-diphosphate + NADH -> Dimethylallyl diphosphate + H2O + NAD+ | cytosol | 1.17.1.2 | ispH | -
Dimethylallyltranstransferase | Dimethylallyl diphosphate + Isopentenyl diphosphate -> Geranyl diphosphate + Diphosphate | cytosol | 2.5.1.1 | ispA | -
Geranyltranstransferase | Geranyl diphosphate + Isopentenyl diphosphate -> Farnesyl diphosphate + Diphosphate | cytosol | 2.5.1.10 | ispA | -
Heme O synthase | Farnesyl diphosphate + H2O + Protoheme -> Heme O + Diphosphate | cytosol | 2.5.1.- | cyoE | -
Octaprenyl pyrophosphate synthase | Farnesyl diphosphate + 5 Isopentenyl diphosphate -> All-trans-Octaprenyl diphosphate + 5 Diphosphate | cytosol | 2.5.1.90 | ispB | -
1,4-dihydroxy-2-naphthoate octaprenyltransferase | 1,4-Dihydroxy-2-naphthoate + H+ + All-trans-Octaprenyl diphosphate -> 2-Demethylmenaquinol 8 + CO2 + Diphosphate | cytosol | 2.5.1.74 | menA | -
S-adenosylmethione:2-demthylmenaquinole methyltransferase (menaquinone 8) | 2-Demethylmenaquinol 8 + S-Adenosyl-L-methionine -> S-Adenosyl-L-homocysteine + H+ + Menaquinol 8 | cytosol | 2.1.1.163 | ubiE | -
Hydroxybenzoate octaprenyltransferase | 4-Hydroxybenzoate + All-trans-Octaprenyl diphosphate -> 3-Octaprenyl-4-hydroxybenzoate + Diphosphate | cytosol | 2.5.1.39 | ubiA | -
Octaprenyl-hydroxybenzoate decarboxylase | 3-Octaprenyl-4-hydroxybenzoate + H+ -> 2-Octaprenylphenol + CO2 | cytosol | 4.1.1.98 | ubiD and ubiX | -
2-Octaprenylphenol hydroxylase | 2-Octaprenylphenol + 0.5 O2 -> 2-Octaprenyl-6-hydroxyphenol | cytosol | - | ubiB | -
2-octaprenyl-6-hydroxyphenol methylase | 2-Octaprenyl-6-hydroxyphenol + S-Adenosyl-L-methionine -> 2-Octaprenyl-6-methoxyphenol + S-Adenosyl-L-homocysteine + H+ | cytosol | 2.1.1.222 | ubiG | -
2-octaprenyl-6-methoxyphenol hydroxylase | 2-Octaprenyl-6-methoxyphenol + 0.5 O2 -> 2-Octaprenyl-6-methoxy-1,4-benzoquinol | cytosol | - | ubiH | -
2-Octaprenyl-6-methoxy-benzoquinol methylase | 2-Octaprenyl-6-methoxy-1,4-benzoquinol + S-Adenosyl-L-methionine -> 2-Octaprenyl-3-methyl-6-methoxy- 1,4-benzoquinol + S-Adenosyl-L-homocysteine + H+ | cytosol | 2.1.1.201 | ubiE | -
2-Octaprenyl-3-methyl-6-methoxy-1,4-benzoquinol hydroxylase | 2-Octaprenyl-3-methyl-6-methoxy- 1,4-benzoquinol + 0.5 O2 -> 2-Octaprenyl-3-methyl-5-hydroxy-6-methoxy-1,4-benzoquinol | cytosol | - | ubiF | -
3-Dimethylubiquinonol 3-methyltransferase | 2-Octaprenyl-3-methyl-5-hydroxy-6-methoxy-1,4-benzoquinol + S-Adenosyl-L-methionine -> S-Adenosyl-L-homocysteine + H+ + Ubiquinol-8 | cytosol | 2.1.1.64 | ubiG | -
2-Octaprenyl-3-methyl-6-methoxy-1,4-benzoquinol hydroxylase (anaerobic) | 2-Octaprenyl-3-methyl-6-methoxy- 1,4-benzoquinol + 2 ATP + 3 H2O + NAD+ -> 2-Octaprenyl-3-methyl-5-hydroxy-6-methoxy-1,4-benzoquinol + 2 ADP + 3 H+ + NADH + 2 Phosphate | cytosol | - | - | -
2-octaprenyl-6-methoxyphenol hydroxylase (anaerobic) | 2-Octaprenyl-6-methoxyphenol + 2 ATP + 3 H2O + NAD+ -> 2-Octaprenyl-6-methoxy-1,4-benzoquinol + 2 ADP + 3 H+ + NADH + 2 Phosphate | cytosol | - | - | -
2-Octaprenylphenol hydroxylase (anaerobic) | 2-Octaprenylphenol + 2 ATP + 3 H2O + NAD+ -> 2-Octaprenyl-6-hydroxyphenol + 2 ADP + 3 H+ + NADH + 2 Phosphate | cytosol | - | - | -
Undecaprenyl diphosphate synthase | Farnesyl diphosphate + 8 Isopentenyl diphosphate -> 8 Diphosphate + Undecaprenyl diphosphate | cytosol | 2.5.1, 2.5.1.31, 2.5.1. | ispU | -
Isopentenyl-diphosphate D-isomerase | Isopentenyl diphosphate <-> Dimethylallyl diphosphate | cytosol | 5.3.3.2 | idi | -
1-hydroxy-2-methyl-2-(E)-butenyl 4-diphosphate reductase (ipdp) | H+ + 1-hydroxy-2-methyl-2-(E)-butenyl 4-diphosphate + NADH -> H2O + Isopentenyl diphosphate + NAD+ | cytosol | 1.17.1.2 | ispH | -
Pyridoxine 5'-phosphate synthase | 1-deoxy-D-xylulose 5-phosphate + NAD+ + O-Phospho-4-hydroxy-L-threonine -> CO2 + H+ + 2 H2O + NADH + Pyridoxine 5'-phosphate + Phosphate | cytosol | - | pdxA and pdxJ | -
Pyridoxine 5'-phosphate oxidase (anaerboic | NAD+ + Pyridoxine 5'-phosphate -> H+ + NADH + Pyridoxal 5'-phosphate | cytosol | - | - | -
D-alanine transaminase | D-Alanine + Pyridoxal 5'-phosphate -> Pyridoxamine 5'-phosphate + Pyruvate | cytosol | - | glyA or ltaE | -
Hypothetical enyme | H2O + Pyridoxamine 5'-phosphate -> Phosphate + Pyridoxamine | cytosol | 3.1.3.74 | - | -
Pyridoxamine kinase | ATP + Pyridoxamine -> ADP + H+ + Pyridoxamine 5'-phosphate | cytosol | 2.7.1.35 | pdxK | -
Pyridoxamine 5'-phosphate oxidase | H2O + O2 + Pyridoxamine 5'-phosphate -> Hydrogen peroxide + Ammonium + Pyridoxal 5'-phosphate | cytosol | 1.4.3.5 | pdxH | -
Alanine transaminase | L-Alanine + Pyridoxal 5'-phosphate -> Pyridoxamine 5'-phosphate + Pyruvate | cytosol | - | ltaE or glyA | -
Pyridoxal 5-phosphate phosphatase | H2O + Pyridoxal 5'-phosphate -> Phosphate + Pyridoxal | cytosol | 3.1.3.74 | cof or yigL or ybhA | -
Pyridoxal kinase | ATP + Pyridoxal -> ADP + H+ + Pyridoxal 5'-phosphate | cytosol | 2.7.1.35 | pdxY or pdxK | -
Pyridoxine 5'-phosphate oxidase | O2 + Pyridoxine 5'-phosphate -> Hydrogen peroxide + Pyridoxal 5'-phosphate | cytosol | 1.4.3.5 | pdxH | -
Pyridoxine 5-phosphate phosphatase | H2O + Pyridoxine 5'-phosphate -> Phosphate + Pyridoxine | cytosol | 3.1.3.74 | ybhA | -
Pyridoxine kinase | ATP + Pyridoxine -> ADP + H+ + Pyridoxine 5'-phosphate | cytosol | 2.7.1.35 | pdxK | -
Thiazole phosphate synthesis | ATP + Dehydroglycine + 1-deoxy-D-xylulose 5-phosphate + H+ + IscS with bound sulfur + NADPH -> 4-Methyl-5-(2-phosphoethyl)-thiazole + AMP + CO2 + 2 H2O + IscS sulfur acceptor protein + NADP+ + Diphosphate | cytosol | - | iscS and thiF and thiH and thiI and thiS | -
Thiamine-phosphate diphosphorylase | 2-Methyl-4-amino-5-hydroxymethylpyrimidine diphosphate + 4-Methyl-5-(2-phosphoethyl)-thiazole + H+ -> Diphosphate + Thiamin monophosphate | cytosol | 2.5.1.3 | thiE | -
Thiamine-phosphate kinase | ATP + Thiamin monophosphate -> ADP + Thiamine diphosphate | cytosol | 2.7.4.16 | thiL | -
Thiamin pyrophosphatase | H2O + Thiamine diphosphate -> H+ + Phosphate + Thiamin monophosphate | cytosol | 3.6.1, 3.6.1.-, 3.6.1.15 | nudJ | -
ThDP adenylyl transferase | ADP + H+ + Thiamine diphosphate -> Adenosine thiamine triphosphate + Phosphate | cytosol | 2.7.7 | - | -
ISC Cysteine desulfuration | L-Cysteine + IscS sulfur acceptor protein -> L-Alanine + IscS with bound sulfur | cytosol | - | iscS | -
8-amino-7-oxononanoate synthase | L-Alanine + Pimeloyl-[acyl-carrier protein] -> 8-Amino-7-oxononanoate + Acyl carrier protein + CO2 | cytosol | 2.3.1.47 | bioF | -
Adenosylmethionine-8-amino-7-oxononanoate transaminase | 8-Amino-7-oxononanoate + S-Adenosyl-L-methionine <-> S-Adenosyl-4-methylthio-2-oxobutanoate + 7,8-Diaminononanoate | cytosol | 2.6.1.62 | bioA | -
Dethiobiotin synthase | ATP + CO2 + 7,8-Diaminononanoate -> ADP + Dethiobiotin + 3 H+ + Phosphate | cytosol | 6.3.3.3 | bioD | -
Biotin synthase | [2Fe-2S] iron-sulfur cluster + S-Adenosyl-L-methionine + Dethiobiotin -> [2Fe-1S] desulfurated iron-sulfur cluster + Biotin + 5'-Deoxyadenosine + H+ + L-Methionine | cytosol | - | bioB | -
ISC [2Fe-2S] regeneration | [2Fe-1S] desulfurated iron-sulfur cluster + IscS with bound sulfur + IscU scaffold protein -> 4 H+ + IscS sulfur acceptor protein + IscU with bound [2Fe-2S] cluster | cytosol | - | iscS and iscU | -
ISC [2Fe-2S] Synthesis II | FADH2 + 2 Fe2+ + 2 IscS with bound sulfur + IscU with bound [2Fe-2S] cluster -> FAD + 6 H+ + 2 IscS sulfur acceptor protein + IscU with two bound [2Fe-2S] clusters | cytosol | - | cyaY and iscS and iscU | -
ISC [4Fe-4S] Reduction | FADH2 + 2 H+ + IscU with two bound [2Fe-2S] clusters -> FAD + IscU with bound [4Fe-4S] cluster | cytosol | - | iscU | -
ISC [4Fe-4S] Transfer | 4 H+ + IscU with bound [4Fe-4S] cluster -> [4Fe-4S] iron-sulfur cluster + IscU scaffold protein | cytosol | - | iscA and iscU | -
Iron-sulfur cluster damage (peroxide, spontaneous) | 2 [4Fe-4S] iron-sulfur cluster + 2 H+ + Hydrogen peroxide -> 2 [3Fe-4S] damaged iron-sulfur cluster + 2 Fe3+ + 2 H2O | cytosol | - | none (spontaneous) | -
Iron-sulfur cluster repair | [3Fe-4S] damaged iron-sulfur cluster + Fe2+ -> [4Fe-4S] iron-sulfur cluster | cytosol | - | ytfE | -
Iron-sulfur cluster damage (nitrous oxide, spontaneous) | 2 [4Fe-4S] iron-sulfur cluster + 2 H+ + 2 Nitric oxide -> 2 [3Fe-4S] damaged iron-sulfur cluster + 2 Fe3+ + H2O + Nitrous oxide | cytosol | - | none (spontaneous) | -
Fe(III) reduction | FADH2 + 2 Fe3+ -> FAD + 2 Fe2+ + 2 H+ | cytosol | - | fre | -
Ferrochelatase | Fe2+ + Protoporphyrin -> 2 H+ + Protoheme | cytosol | 4.99.1.1 | hemH | -
ISC [2Fe-2S] Synthesis | FADH2 + 2 Fe2+ + 2 IscS with bound sulfur + IscU scaffold protein -> FAD + 6 H+ + 2 IscS sulfur acceptor protein + IscU with bound [2Fe-2S] cluster | cytosol | - | cyaY and iscS and iscU | -
ISC [2Fe-2S] Transfer | 4 H+ + IscU with bound [2Fe-2S] cluster -> [2Fe-2S] iron-sulfur cluster + IscU scaffold protein | cytosol | - | iscA and iscU | -
SUF [2Fe-2S] Synthesis | ATP + FADH2 + 2 Fe2+ + H2O + SufBCD scaffold complex + 2 SufSE with bound sulfur -> ADP + FAD + 7 H+ + Phosphate + SufBCD with bound [2Fe-2S] cluster + 2 SufSE sulfur acceptor complex | cytosol | - | cyaY and sufB and sufC and sufD and sufE and sufS | -
SUF [2Fe-2S] Synthesis II | ATP + FADH2 + 2 Fe2+ + H2O + SufBCD with bound [2Fe-2S] cluster + 2 SufSE with bound sulfur -> ADP + FAD + 7 H+ + Phosphate + SufBCD with two bound [2Fe-2S] clusters + 2 SufSE sulfur acceptor complex | cytosol | - | cyaY and sufB and sufC and sufD and sufE and sufS | -
SUF [4Fe-4S] Reduction | FADH2 + 2 H+ + SufBCD with two bound [2Fe-2S] clusters -> FAD + SufBCD with bound [4Fe-4S] cluster | cytosol | - | sufB and sufC and sufD | -
SUF [4Fe-4S] Transfer | 4 H+ + SufBCD with bound [4Fe-4S] cluster -> [4Fe-4S] iron-sulfur cluster + SufBCD scaffold complex | cytosol | - | sufA and sufB and sufC and sufD | -
Lipoate synthase | [4Fe-4S] iron-sulfur cluster + 2 S-Adenosyl-L-methionine + H+ + NAD+ + Octanoate (protein bound) -> [2Fe-2S] iron-sulfur cluster + 2 5'-Deoxyadenosine + 2 Fe2+ + Lipoate (protein bound) + 2 L-Methionine + NADH | cytosol | - | lipA | -
5'-deoxyadenosine nuclosidase | 5'-Deoxyadenosine + H2O -> 5'-deoxyribose + Adenine | cytosol | - | mtn | -
Sirohydrochlorin ferrochelatase | Fe2+ + Sirohydrochlorin -> 3 H+ + Siroheme | cytosol | 4.99.1.4 | cysG | -
SUF [2Fe-2S] regeneration | [2Fe-1S] desulfurated iron-sulfur cluster + ATP + H2O + SufBCD scaffold complex + SufSE with bound sulfur -> ADP + 5 H+ + Phosphate + SufBCD with bound [2Fe-2S] cluster + SufSE sulfur acceptor complex | cytosol | - | sufB and sufC and sufD and sufE and sufS | -
SUF [2Fe-2S] Transfer | 4 H+ + SufBCD with bound [2Fe-2S] cluster -> [2Fe-2S] iron-sulfur cluster + SufBCD scaffold complex | cytosol | - | sufA and sufB and sufC and sufD | -
SUF Cysteine desulfuration | L-Cysteine + SufSE sulfur acceptor complex -> L-Alanine + SufSE with bound sulfur | cytosol | - | sufE and sufS | -
MoaD sulfuration (nadh, assumed) | IscS with bound sulfur + MoaD Protein with bound AMP + NADH -> AMP + IscS sulfur acceptor protein + MoaD Protein with thiocarboxylate + NAD+ | cytosol | - | iscS and moaD | -
Molybdopterin synthase | Cyclic pyranopterin monophosphate + Cu2+ + 2 MoaD Protein with thiocarboxylate -> 5 H+ + 2 MoaD Protein with carboxylate + Molybdopterin | cytosol | - | moaD and moaE | -
Molybdopterin synthase sulfurylase | ATP + H+ + MoaD Protein with carboxylate -> MoaD Protein with bound AMP + Diphosphate | cytosol | - | moeB | -
Molybdopterin adenylyltransferase | ATP + H+ + Molybdopterin -> Adenylated molybdopterin + Diphosphate | cytosol | 2.7.7.75 | mog | -
Bis-molybdenum cofactor synthase | Molybdenum cofactor + Adenylated molybdopterin -> AMP + Bis-molybdenum cofactor + Cu2+ | cytosol | - | moeA | -
Bis-molybdopterin guanine dinucleotide synthase (single GDP) | Bis-molybdenum cofactor + GTP + H+ -> Bis-molybdopterin mono-guanine dinucleotide + Diphosphate | cytosol | - | mobA or (mobA and mobB) | -
Bis-molybdopterin guanine dinucleotide synthase | Bis-molybdopterin mono-guanine dinucleotide + GTP + H+ -> Bis-molybdopterin guanine dinucleotide + Diphosphate | cytosol | - | mobA or (mobA and mobB) | -
Tungsten bispterin cofactor synthase | Adenylated molybdopterin + Tungsten binding cofactor -> AMP + Tungsten bispterin cofactor + Cu2+ | cytosol | - | moeA | -
Tungsten bispterin guanine dinucleotide synthase (single GDP) | Tungsten bispterin cofactor + GTP + H+ -> Tungsten bispterin cofactor mono-guanine dinucleotide + Diphosphate | cytosol | - | mobA or (mobA and mobB) | -
Tungsten bispterin guanine dinucleotide synthase | Tungsten bispterin cofactor mono-guanine dinucleotide + GTP + H+ -> Tungsten bispterin cofactor guanine dinucleotide + Diphosphate | cytosol | - | mobA or (mobA and mobB) | -
Molybdenum cofactor synthase | 2 H+ + Molybdate + Adenylated molybdopterin -> AMP + Cu2+ + H2O + Molybdenum cofactor | cytosol | - | moeA | -
Molybdopterin cytidine dinucleotide synthase | CTP + H+ + Molybdenum cofactor -> Molybdopterin cytosine dinucleotide + Diphosphate | cytosol | - | mocA | -
Molybdopterin guanine dinucleotide synthase | GTP + H+ + Molybdenum cofactor -> Molybdopterin guanine dinucleotide + Diphosphate | cytosol | - | mobA or (mobA and mobB) | -
Tungsten pterin cofactor synthase | 2 H+ + Adenylated molybdopterin + Tungstate -> AMP + Cu2+ + H2O + Tungsten binding cofactor | cytosol | - | moeA | -
Gamma-glutamylcysteine synthetase | ATP + L-Cysteine + L-Glutamate -> ADP + Gamma-L-Glutamyl-L-cysteine + H+ + Phosphate | cytosol | 6.3.2.2 | gshA | -
Glutathione synthetase | ATP + Gamma-L-Glutamyl-L-cysteine + Glycine -> ADP + Reduced glutathione + H+ + Phosphate | cytosol | 6.3.2.3 | gshB | -
Formaldehyde glutathione ligase (spontaneous) | Formaldehyde + Reduced glutathione <-> Hydroxymethylglutathione | cytosol | 4.4.1.22 | none (spontaneous) | -
Formaldehyde dehydrogenase | Hydroxymethylglutathione + NAD+ <-> S-Formylglutathione + H+ + NADH | cytosol | 1.1.1, 1.1.1.284 | frmA | -
S-Formylglutathione hydralase | S-Formylglutathione + H2O -> Formate + Reduced glutathione + H+ | cytosol | 3.1.2.12 | yeiG or frmB | -
Glutathione oxidoreductase | Oxidized glutathione + H+ + NADPH <-> 2 Reduced glutathione + NADP+ | cytosol | 1.8.1.7 | gor | -
Glutamyl-tRNA synthetase | ATP + L-Glutamate + TRNA (Glu) -> AMP + L-Glutamyl-tRNA(Glu) + Diphosphate | cytosol | 6.1.1, 6.1.1.17, 6.1.1.24 | gltX | -
Glutamyl-tRNA reductase | L-Glutamyl-tRNA(Glu) + H+ + NADPH -> L-Glutamate 1-semialdehyde + NADP+ + TRNA (Glu) | cytosol | 1.2.1.70 | hemA | -
Glutamate-1-semialdehyde aminotransferase | L-Glutamate 1-semialdehyde <-> 5-Amino-4-oxopentanoate | cytosol | 5.4.3.8 | hemL | -
Porphobilinogen synthase | 2 5-Amino-4-oxopentanoate -> H+ + 2 H2O + Porphobilinogen | cytosol | 4.2.1.24 | hemB | -
Hydroxymethylbilane synthase | H2O + 4 Porphobilinogen -> Hydroxymethylbilane + 4 Ammonium | cytosol | 2.5.1.61, 4.3.1.8 | hemC | -
Uroporphyrinogen-III synthase | Hydroxymethylbilane -> H2O + Uroporphyrinogen III | cytosol | 4.2.1.75 | hemD | -
Uroporphyrinogen methyltransferase | 2 S-Adenosyl-L-methionine + Uroporphyrinogen III -> 2 S-Adenosyl-L-homocysteine + Dihydrosirohydrochlorin + H+ | cytosol | 2.1.1.107 | hemX or cysG | -
Sirohydrochlorin dehydrogenase (NAD) | Dihydrosirohydrochlorin + NAD+ -> H+ + NADH + Sirohydrochlorin | cytosol | 1.3.1.76 | cysG | -
Uroporphyrinogen decarboxylase (uroporphyrinogen III) | 4 H+ + Uroporphyrinogen III -> 4 CO2 + Coproporphyrinogen III | cytosol | 4.1.1.37 | hemE | -
Coproporphyrinogen oxidase (O2 required) | Coproporphyrinogen III + 2 H+ + O2 -> 2 CO2 + 2 H2O + Protoporphyrinogen IX | cytosol | 1.3.3.3 | hemF | -
Protoporphyrinogen oxidase (aerobic) | 1.5 O2 + Protoporphyrinogen IX -> 3 H2O + Protoporphyrin | cytosol | 1.3.3.4 | hemG | -
Protoporphyrinogen oxidase (anaerobic) | 3 Fumarate + Protoporphyrinogen IX -> Protoporphyrin + 3 Succinate | cytosol | 1.3.3.4 | hemG | -
Oxygen Independent coproporphyrinogen-III oxidase | 2 S-Adenosyl-L-methionine + Coproporphyrinogen III -> 2 CO2 + 2 5'-Deoxyadenosine + 2 L-Methionine + Protoporphyrinogen IX | cytosol | 1.3.98.3, 1.3.99.22 | hemN | -
O-Phospho-4-hydroxy-L-threonine:2-oxoglutarate aminotransferase | L-Glutamate + 2-Oxo-3-hydroxy-4-phosphobutanoate <-> 2-Oxoglutarate + O-Phospho-4-hydroxy-L-threonine | cytosol | 2.6.1.52 | serC | -
2-succinyl-5-enolpyruvyl-6-hydroxy-3-cyclohexene-1-carboxylate synthase | 2-Oxoglutarate + H+ + Isochorismate -> 2-succinyl-5-enolpyruvyl-6-hydroxy-3-cyclohexene-1-carboxylate + CO2 | cytosol | 2.2.1.9 | menD | -
2-succinyl-6-hydroxy-2,4-cyclohexadiene 1-carboxylate synthase | 2-succinyl-5-enolpyruvyl-6-hydroxy-3-cyclohexene-1-carboxylate -> 2-Succinyl-6-hydroxy-2,4-cyclohexadiene-1-carboxylate + Pyruvate | cytosol | 4.2.99.20 | menH | -
O-succinylbenzoate-CoA synthase | 2-Succinyl-6-hydroxy-2,4-cyclohexadiene-1-carboxylate -> H2O + O-Succinylbenzoate | cytosol | 4.2.1.113 | menC | -
O-succinylbenzoate-CoA ligase | ATP + CoA + O-Succinylbenzoate -> AMP + Diphosphate + O-Succinylbenzoyl-CoA | cytosol | 6.2.1.26 | menE | -
1,4-dihydroxy-2-napthoyl-CoA synthase | H+ + O-Succinylbenzoyl-CoA -> 1,4-dihydroxy-2-napthoyl-CoA + H2O | cytosol | - | menB | -
1,4-dihydroxy-2-napthoyl-CoA thioesterase | 1,4-dihydroxy-2-napthoyl-CoA + H2O -> CoA + 1,4-Dihydroxy-2-naphthoate + H+ | cytosol | - | ybgC | -
4-Hydroxy-L-threonine synthase | H2O + O-Phospho-4-hydroxy-L-threonine -> 4-Hydroxy-L-threonine + Phosphate | cytosol | 4.2.3, 4.2.3.1 | thrC | -
4-amino-2-methyl-5-phosphomethylpyrimidine synthetase | 5-amino-1-(5-phospho-D-ribosyl)imidazole + H2O + NAD+ -> 4-Amino-2-methyl-5-phosphomethylpyrimidine + 2 Formate + 3 H+ + NADH | cytosol | - | thiC | -
Phosphomethylpyrimidine kinase | 4-Amino-2-methyl-5-phosphomethylpyrimidine + ATP -> 2-Methyl-4-amino-5-hydroxymethylpyrimidine diphosphate + ADP | cytosol | 2.7.4.7 | thiD | -
2-Methyl-4-amino-5-hydroxymethylpyrimidine diphosphatase | 2-Methyl-4-amino-5-hydroxymethylpyrimidine diphosphate + H2O -> 4-Amino-2-methyl-5-phosphomethylpyrimidine + H+ + Phosphate | cytosol | - | cof or nudJ | -
Aspartate 1-decarboxylase | L-Aspartate + H+ -> Beta-Alanine + CO2 | cytosol | 4.1.1.11, 4.1.1.15 | panD | -
Pantothenate synthase | Beta-Alanine + ATP + (R)-Pantoate -> AMP + H+ + (R)-Pantothenate + Diphosphate | cytosol | 6.3.2.1 | panC | -
Pantothenate kinase | ATP + (R)-Pantothenate -> D-4'-Phosphopantothenate + ADP + H+ | cytosol | 2.7.1.33 | coaA | -
Phosphopantothenate-cysteine ligase | D-4'-Phosphopantothenate + CTP + L-Cysteine -> N-((R)-4-Phosphopantothenoyl)-L-cysteine + CMP + H+ + Diphosphate | cytosol | 6.3.2.5 | dfp | -
Phosphopantothenoylcysteine decarboxylase | N-((R)-4-Phosphopantothenoyl)-L-cysteine + H+ -> CO2 + Pantetheine 4'-phosphate | cytosol | 4.1.1.36 | dfp | -
Pantetheine-phosphate adenylyltransferase | ATP + H+ + Pantetheine 4'-phosphate -> Dephospho-CoA + Diphosphate | cytosol | 2.7.7.3 | coaD | -
Dephospho-CoA kinase | ATP + Dephospho-CoA -> ADP + CoA + H+ | cytosol | 2.7.1.24 | coaE | -
Triphosphoribosyl-dephospho-CoA synthase | ATP + Dephospho-CoA -> 2'-(5''-triphosphoribosyl)-3'-dephospho-CoA + Adenine | cytosol | 2.4.2.52 | citG | -
L-aspartate oxidase | L-Aspartate + Ubiquinone-8 -> H+ + Iminoaspartate + Ubiquinol-8 | cytosol | - | nadB | -
Quinolinate synthase | Dihydroxyacetone phosphate + Iminoaspartate -> 2 H2O + Phosphate + Quinolinate | cytosol | 2.5.1.72 | nadA | -
Nicotinate-nucleotide diphosphorylase (carboxylating) | 2 H+ + 5-Phospho-alpha-D-ribose 1-diphosphate + Quinolinate -> CO2 + Nicotinate D-ribonucleotide + Diphosphate | cytosol | 2.4.2.19 | nadC | -
Nicotinate-nucleotide dimethylbenzimidazole phosphoribosyltransferase | 5,6-Dimethylbenzimidazole + Nicotinate D-ribonucleotide -> N1-(5-Phospho-alpha-D-ribosyl)-5,6-dimethylbenzimidazole + H+ + Nicotinate | cytosol | 2.4.2.21 | cobT | -
Alpha-ribazole 5-phosphate phosphatase | N1-(5-Phospho-alpha-D-ribosyl)-5,6-dimethylbenzimidazole + H2O -> Phosphate + N1-(alpha-D-ribosyl)-5,6-dimethylbenzimidazole | cytosol | 3.1.3.73 | cobC | -
Adenosylcobalamin 5'-phosphate synthase | Adenosine-GDP-cobinamide + N1-(alpha-D-ribosyl)-5,6-dimethylbenzimidazole -> Adenosylcobalamin + GMP + H+ | cytosol | 2.7.8.26 | cobS | -
Cob(I)alamin adenosyltransferase | ATP + Cob(I)alamin + H+ <-> Adenosylcobalamin + Inorganic triphosphate | cytosol | 2.5.1.17 | btuR | -
Cobinamide adenyltransferase | ATP + Cobinamide + H+ <-> Adenosyl cobinamide + Inorganic triphosphate | cytosol | 2.5.1.17 | btuR | -
Adenosyl cobinamide kinase | Adenosyl cobinamide + ATP -> Adenosyl cobinamide phosphate + ADP + H+ | cytosol | 2.7.1.156 | cobU | -
Adenosyl cobinamide phosphate guanyltransferase | Adenosyl cobinamide phosphate + GTP + H+ -> Adenosine-GDP-cobinamide + Diphosphate | cytosol | 2.7.7.62 | cobU | -
Nicotinic acid mononucleotide pyrophosphorylase | ATP + H2O + Nicotinate + 5-Phospho-alpha-D-ribose 1-diphosphate -> ADP + Nicotinate D-ribonucleotide + Phosphate + Diphosphate | cytosol | 6.3.4.21 | pncB | -
L-aspartate oxidase | L-Aspartate + Menaquinone 8 -> H+ + Iminoaspartate + Menaquinol 8 | cytosol | - | nadB | -
L-aspartate oxidase | L-Aspartate + Fumarate -> H+ + Iminoaspartate + Succinate | cytosol | 1.5.99 | nadB | -
L-aspartate oxidase | L-Aspartate + O2 -> H+ + Hydrogen peroxide + Iminoaspartate | cytosol | 1.4.3.16 | nadB | -
Biotin sulfoxide reductase | D-biotin d-sulfoxide + H+ + NADH -> Biotin + H2O + NAD+ | cytosol | - | bisC | -
Biotin sulfoxide reductase | D-biotin d-sulfoxide + H+ + NADPH -> Biotin + H2O + NADP+ | cytosol | 1.-.-.- | bisC | -
Chorismate pyruvate lyase | Chorismate -> 4-Hydroxybenzoate + Pyruvate | cytosol | 4.1.3.40 | ubiC | -
Cyclic pyranopterin monophosphate synthase | GTP + H2O -> Cyclic pyranopterin monophosphate + Diphosphate | cytosol | 4.1.99.18 | moaA and moaC | -
3,4-Dihydroxy-2-butanone-4-phosphate synthase | D-Ribulose 5-phosphate -> 3,4-dihydroxy-2-butanone 4-phosphate + Formate + H+ | cytosol | 4.1.99.12 | ribB | -
Riboflavin synthase | 4-(1-D-Ribitylamino)-5-aminouracil + 3,4-dihydroxy-2-butanone 4-phosphate -> 6,7-Dimethyl-8-(1-D-ribityl)lumazine + 2 H2O + Phosphate | cytosol | 2.5.1.78, 2.5.1.9 | ribC | -
Riboflavin synthase | 2 6,7-Dimethyl-8-(1-D-ribityl)lumazine -> 4-(1-D-Ribitylamino)-5-aminouracil + Riboflavin | cytosol | 2.5.1.9 | ribE | -
Flavin reductase | H+ + NADPH + Riboflavin -> NADP+ + Reduced riboflavin | cytosol | 1.5.1.30, 1.5.1.41 | fre or (cysI and cysJ) | -
Flavin reductase (NAD) | H+ + NADH + Riboflavin -> NAD+ + Reduced riboflavin | cytosol | 1.5.1.36, 1.5.1.41 | fre | -
Riboflavin kinase | ATP + Riboflavin -> ADP + FMN + H+ | cytosol | 2.7.1.26 | ribF | -
FMN adenylyltransferase | ATP + FMN + H+ -> FAD + Diphosphate | cytosol | 2.7.7.2 | ribF | -
FMN reductase | FMN + H+ + NADH -> Reduced FMN + NAD+ | cytosol | 1.5.1.-, 1.5.1.36, 1.5.1.39 | ssuE or fre | -
FMN reductase | FMN + H+ + NADPH -> Reduced FMN + NADP+ | cytosol | 1.5.1.-, 1.5.1.38, 1.5.1.39 | fre or ssuE or (cysI and cysJ) | -
2,3-dihydroxybenzoylserine hydrolase | 2,3-dihydroxybenzoylserine + H2O -> 2,3-Dihydroxybenzoate + L-Serine | cytosol | - | - | -
2,3-dihydro-2,3-dihydroxybenzoate dehydrogenase | 2,3-Dihydro-2,3-dihydroxybenzoate + NAD+ <-> 2,3-Dihydroxybenzoate + H+ + NADH | cytosol | 1.3.1.28 | entA | -
2,3-dihydroxybenzoate adenylate synthase | 2,3-Dihydroxybenzoate + ATP + H+ -> (2,3-Dihydroxybenzoyl)adenylate + Diphosphate | cytosol | 2.7.7.58 | entE | -
Enterochelin synthase | 3 (2,3-Dihydroxybenzoyl)adenylate + 3 L-seryl-AMP -> 6 AMP + Enterochelin + 9 H+ | cytosol | - | entD | -
(L-seryl)adenylate synthase | ATP + H+ + L-Serine <-> Diphosphate + L-seryl-AMP | cytosol | - | entF | -
1-Deoxy-D-xylulose kinase | ATP + 1-deoxy-D-xylulose -> ADP + 1-deoxy-D-xylulose 5-phosphate + H+ | cytosol | 2.7.1 | xylB | -
Erythrose 4-phosphate dehydrogenase | D-Erythrose 4-phosphate + H2O + NAD+ <-> 4-Phospho-D-erythronate + 2 H+ + NADH | cytosol | 1.2.1.72 | epd or gapA | -
Erythronate 4-phosphate (4per) dehydrogenase | 4-Phospho-D-erythronate + NAD+ <-> H+ + NADH + 2-Oxo-3-hydroxy-4-phosphobutanoate | cytosol | 1.1.1.290 | pdxB | -
FAD reductase | FAD + H+ + NADH -> FADH2 + NAD+ | cytosol | 1.5.1.36, 1.5.1.37, 1.5.1.45 | fre | -
FAD reductase | FAD + H+ + NADPH -> FADH2 + NADP+ | cytosol | 1.5.1.30, 1.5.1.45 | cysI and cysJ | -
GDP diphosphokinase | ATP + GDP -> AMP + H+ + Guanosine 3',5'-bis(diphosphate) | cytosol | 2.7.6.5 | relA or spoT | -
Guanosine-3',5'-bis(diphosphate) 3'-diphosphatase | H2O + Guanosine 3',5'-bis(diphosphate) -> GDP + Diphosphate | cytosol | 3.1.7.2 | spoT | -
Glutathione hydralase (periplasmic) | Reduced glutathione + H2O -> Cys-Gly + L-Glutamate | periplasm | 3.4.19, 3.4.19.13 | ggt | -
GTP cyclohydrolase I | GTP + H2O -> 2-Amino-4-hydroxy-6-(erythro-1,2,3-trihydroxypropyl)dihydropteridine triphosphate + Formate + H+ | cytosol | 3.5.4.16 | folE | -
6-carboxy-5,6,7,8-tetrahydropterin synthase | 2-Amino-4-hydroxy-6-(erythro-1,2,3-trihydroxypropyl)dihydropteridine triphosphate + H2O -> Acetaldehyde + 6-carboxy-5,6,7,8-tetrahydropterin + H+ + Inorganic triphosphate | cytosol | 4.1.2.50 | queD | -
7-deaza-7-carboxyguanine synthase | 6-carboxy-5,6,7,8-tetrahydropterin + H+ -> 7-deaza-7-carboxyguanine + Ammonium | cytosol | 4.3.99.3 | - | -
7-cyano-7-carbaguanine synthase | ATP + 7-deaza-7-carboxyguanine + Ammonium -> ADP + H+ + H2O + Phosphate + 7-cyano-7-carbaguanine | cytosol | 6.3.4.20 | queC | -
7-cyano-7-deazaguanine reductase | 3 H+ + 2 NADPH + 7-cyano-7-carbaguanine -> 2 NADP+ + 7-aminomethyl-7-deazaguanine | cytosol | 1.7.1.13 | queF | -
Dihydroneopterin triphosphate 2'-epimerase | 2-Amino-4-hydroxy-6-(erythro-1,2,3-trihydroxypropyl)dihydropteridine triphosphate <-> Dihydromonapterin-triphosphate | cytosol | 5.1.99. | folX | -
Dihydroneopterin triphosphate pyrophosphatase | 2-Amino-4-hydroxy-6-(erythro-1,2,3-trihydroxypropyl)dihydropteridine triphosphate + H2O -> Dihydroneopterin monophosphate + H+ + Diphosphate | cytosol | 3.6.1.67 | mutT or nudB | -
Dihydroneopterin monophosphate dephosphorylase | Dihydroneopterin monophosphate + H2O -> Dihydroneopterin + Phosphate | cytosol | 3.6.1, 3.6.1.- | - | -
Dihydroneopterin aldolase reversible | Dihydroneopterin <-> 6-hydroxymethyl dihydropterin + Glycolaldehyde | cytosol | 4.1.2.25 | folB | -
6-hydroxymethyl-dihydropterin pyrophosphokinase | 6-hydroxymethyl dihydropterin + ATP -> 6-hydroxymethyl-dihydropterin pyrophosphate + AMP + H+ | cytosol | 2.7.6.3 | folK | -
Dihydroneopterin epimerase | Dihydroneopterin <-> Dihydromonapterin | cytosol | - | folB | -
Dihydromonapterin reductase | Dihydromonapterin + H+ + NADPH -> NADP+ + Tetrahydromonapterin | cytosol | - | folM | -
GTP cyclohydrolase II (25drapp) | GTP + 3 H2O -> 2,5-Diamino-6-(ribosylamino)-4-(3H)-pyrimidinone 5'-phosphate + Formate + 2 H+ + Diphosphate | cytosol | 3.5.4.25 | ribA | -
Diaminohydroxyphosphoribosylaminopryrimidine deaminase (25drapp) | 2,5-Diamino-6-(ribosylamino)-4-(3H)-pyrimidinone 5'-phosphate + H+ + H2O -> 5-Amino-6-(5'-phosphoribosylamino)uracil + Ammonium | cytosol | 3.5.4.26 | ribD | -
5-amino-6-(5-phosphoribosylamino)uracil reductase | 5-Amino-6-(5'-phosphoribosylamino)uracil + H+ + NADPH -> 5-Amino-6-(5'-phosphoribitylamino)uracil + NADP+ | cytosol | 1.1.1.193 | ribD | -
Pyrimidine phosphatase | 5-Amino-6-(5'-phosphoribitylamino)uracil + H2O -> 4-(1-D-Ribitylamino)-5-aminouracil + Phosphate | cytosol | 3.1.3.-, 3.1.3.104 | - | -
GTP diphosphokinase | ATP + GTP -> AMP + Guanosine 3'-diphosphate 5'-triphosphate + H+ | cytosol | 2.7.6.5 | relA | -
Guanosine 3'-diphosphate 5'-triphosphate 3'-diphosphatase | Guanosine 3'-diphosphate 5'-triphosphate + H2O -> GTP + Diphosphate | cytosol | 3.1.7.2 | spoT | -
Guanosine-5'-triphosphate,3'-diphosphate diphosphatase | Guanosine 3'-diphosphate 5'-triphosphate + H2O -> H+ + Phosphate + Guanosine 3',5'-bis(diphosphate) | cytosol | 3.6.1.11, 3.6.1.40 | gpp | -
Hydroxyethylthiazole kinase | 4-Methyl-5-(2-hydroxyethyl)-thiazole + ATP -> 4-Methyl-5-(2-phosphoethyl)-thiazole + ADP + H+ | cytosol | 2.7.1.50 | thiM | -
Hydroxymethylpyrimidine kinase (ATP) | 4-Amino-5-hydroxymethyl-2-methylpyrimidine + ATP -> 4-Amino-2-methyl-5-phosphomethylpyrimidine + ADP + H+ | cytosol | 2.7.1.49 | thiD or pdxK | -
Isochorismate synthase | Chorismate <-> Isochorismate | cytosol | 5.4.4.2 | menF | -
Isochorismatase | H2O + Isochorismate -> 2,3-Dihydro-2,3-dihydroxybenzoate + Pyruvate | cytosol | 3.3.2.1 | entB | -
Isochorismate synthase | Chorismate -> Isochorismate | cytosol | 5.4.4.2 | entC | -
Lipoate-ATP adenylate transferase | ATP + Lipoate -> Lipoyl-AMP + Diphosphate | cytosol | 2.7.7.63, 6.3.1.20 | lplA | -
Lipoyl-adenylate protein ligase | Lipoyl-AMP -> AMP + Lipoate (protein bound) | cytosol | - | lplA | -
Lipoyl(octanoyl) transferase | H+ + Octanoyl-ACP (n-C8:0ACP) -> Acyl carrier protein + Octanoate (protein bound) | cytosol | - | lipB | -
Malonyl-CoA methyltransferase | S-Adenosyl-L-methionine + Malonyl-CoA -> S-Adenosyl-L-homocysteine + Malonyl-CoA methyl ester | cytosol | - | bioC | -
3-Oxo-glutaryl-[ACP] methyl ester synthase | H+ + Malonyl-[acyl-carrier protein] + Malonyl-CoA methyl ester -> CO2 + CoA + 3-Oxo-glutaryl-[acyl-carrier protein] methyl ester | cytosol | - | fabH | -
3-Oxo-glutaryl-[ACP] methyl ester reductase | H+ + NADPH + 3-Oxo-glutaryl-[acyl-carrier protein] methyl ester -> 3-Hydroxyglutaryl-[acyl-carrier protein] methyl ester + NADP+ | cytosol | - | fabG | -
3-Oxo-glutaryl-[ACP] methyl ester dehydratase | 3-Hydroxyglutaryl-[acyl-carrier protein] methyl ester -> Enoylglutaryl-[acyl-carrier protein] methyl ester + H2O | cytosol | 4.2.1.59 | fabZ | -
Enoylglutaryl-[ACP] methyl ester reductase | Enoylglutaryl-[acyl-carrier protein] methyl ester + H+ + NADPH -> Glutaryl-[acyl-carrier protein] methyl ester + NADP+ | cytosol | 1.3.1.10 | fabI | -
3-Oxo-pimeloyl-[ACP] methyl ester synthase | Glutaryl-[acyl-carrier protein] methyl ester + H+ + Malonyl-[acyl-carrier protein] -> Acyl carrier protein + CO2 + 3-Oxo-pimeloyl-[acyl-carrier protein] methyl ester | cytosol | - | fabB | -
3-Oxo-pimeloyl-[ACP] methyl ester reductase | H+ + NADPH + 3-Oxo-pimeloyl-[acyl-carrier protein] methyl ester -> 3-Hydroxypimeloyl-[acyl-carrier protein] methyl ester + NADP+ | cytosol | - | fabG | -
3-Oxo-pimeloyl-[ACP] methyl ester dehydratase | 3-Hydroxypimeloyl-[acyl-carrier protein] methyl ester -> Enoylpimeloyl-[acyl-carrier protein] methyl ester + H2O | cytosol | 4.2.1.59 | fabZ | -
Enoylpimeloyl-[ACP] methyl ester reductase | Enoylpimeloyl-[acyl-carrier protein] methyl ester + H+ + NADPH -> NADP+ + Pimeloyl-[acyl-carrier protein] methyl ester | cytosol | 1.3.1.10 | fabI | -
Pimeloyl-[ACP] methyl ester esterase | H2O + Pimeloyl-[acyl-carrier protein] methyl ester -> Methanol + Pimeloyl-[acyl-carrier protein] | cytosol | 3.1.1.85 | bioH | -
3-methyl-2-oxobutanoate hydroxymethyltransferase | 3-Methyl-2-oxobutanoate + H2O + 5,10-Methylenetetrahydrofolate -> 2-Dehydropantoate + 5,6,7,8-Tetrahydrofolate | cytosol | 2.1.2.11 | panB | -
2-dehydropantoate 2-reductase | 2-Dehydropantoate + H+ + NADPH -> NADP+ + (R)-Pantoate | cytosol | 1.1.1.169 | panE or ilvC | -
NAD diphosphatase | H2O + NAD+ -> AMP + 2 H+ + NMN | cytosol | 3.6.1.22, 3.6.1.9 | nudC or ligA | -
Nicotinamide-nucleotide adenylyltransferase | ATP + H+ + NMN -> NAD+ + Diphosphate | cytosol | 2.7.7.1, 2.7.7.18 | nadR or nadD | -
Nicotinamide-nucleotide amidase | H2O + NMN -> Ammonium + Nicotinate D-ribonucleotide | cytosol | 3.5.1.42 | - | -
NMN nucleosidase | H2O + NMN -> H+ + Nicotinamide + Alpha-D-Ribose 5-phosphate | cytosol | 3.2.2.14 | - | -
Nicotinamidase | H2O + Nicotinamide -> Nicotinate + Ammonium | cytosol | 3.5.1.19 | pncA | -
NAD kinase | ATP + NAD+ -> ADP + H+ + NADP+ | cytosol | 2.7.1.23 | nadK | -
NAD nucleosidase | H2O + NAD+ -> ADPribose + H+ + Nicotinamide | cytosol | 3.2.2.5, 3.2.2.6, 3.5.1.- | - | -
NADP phosphatase | H2O + NADP+ -> NAD+ + Phosphate | cytosol | 3.1.3.-, 3.1.3.1, 3.1.3.2 | - | -
NAD synthase (nh3) | ATP + Deamino-NAD+ + Ammonium -> AMP + H+ + NAD+ + Diphosphate | cytosol | 6.3.1.5, 6.3.5.1 | nadE | -
Octanoate non-lipoylated apo domain ligase | ATP + H+ + Octanoate (n-C8:0) -> AMP + Octanoate (protein bound) + Diphosphate | cytosol | - | lplA | -
Thiamine kinase | ATP + Thiamin -> ADP + H+ + Thiamin monophosphate | cytosol | 2.7.1.89 | thiK | -
Tyrosine lyase | S-Adenosyl-L-methionine + NADPH + L-Tyrosine -> P-Cresol + 5'-Deoxyadenosine + Dehydroglycine + H+ + L-Methionine + NADP+ | cytosol | 4.1.99.19 | thiG | -

Genes: cof, nudJ, thrC, mtn, cobU, acpT, acpS, pabC, pabA, pabB, cobS, glyA, ltaE, bioA, ubiE, thiC, bioF, ribD, panD, nadB, moeA, mobA, mobB, bisC, bioB, btuR, queC, queF, ispE, ubiC, queD, moaA, moaC, hemF, hemN, ribB, bioD, entA, entE, folM, folA, folC, menA, menB, ybgC, folB, folP, folX, ispA, ispH, ubiG, mutT, nudB, coaE, panE, ilvC, dxr, dxs, xylB, epd, gapA, fabI, entD, fre, cysI, cysJ, frmA, hemH, ytfE, ribF, ssuE, hemL, relA, spoT, gshA, hemA, gltX, gor, ggt, gshB, folE, ribA, gpp, ubiA, cyoE, thiM, hemC, thiD, pdxK, folK, iscS, iscU, cyaY, iscA, menF, entC, entB, idi, lplA, lipB, lipA, bioC, fldB, ispG, fldA, ispF, ispD, moaD, mocA, panB, mog, moaE, moeB, nudC, ligA, nadK, nadE, pncB, nadR, nadD, pncA, cobT, nadC, ispB, fabZ, fabG, fabH, serC, ubiF, ubiH, ubiD, ubiX, ubiB, fabB, panC, pdxH, pdxA, pdxJ, ybhA, pdxB, bioH, coaA, hemB, dfp, hemG, coaD, pdxY, yigL, nadA, ribC, ribE, cobC, sufB, sufC, sufD, sufE, sufS, sufA, menD, entF, yeiG, frmB, menH, cysG, menE, menC, thiF, thiH, thiI, thiS, thiK, thiL, thiE, citG, thiG, ispU, hemX, hemD, hemE